Cardiolipin Biosynthesis CL(14:0/18:2(9Z,12Z)/16:1(9Z)/22:5(7Z,10Z,13Z,16Z,19Z)) (SMP0201135, PW202828)

Organism: Homo sapiens
Category: Metabolite Pathway / Metabolic

Summary
Cardiolipin (CL) is an important component of the inner mitochondrial membrane where it constitutes about 20% of the total lipid composition. It is essential for the optimal function of numerous enzymes that are involved in mitochondrial energy metabolism (Wikipedia). Cardiolipin biosynthesis occurs mainly in the mitochondria, but there also exists an alternative synthesis route for CDP-diacylglycerol that takes place in the endoplasmic reticulum. This second route may supplement this pathway. All membrane-localized enzymes are coloured dark green in the image. First, dihydroxyacetone phosphate (or glycerone phosphate) from glycolysis is used by the cytosolic enzyme glycerol-3-phosphate dehydrogenase [NAD(+)] to synthesize sn-glycerol 3-phosphate. Second, the mitochondrial outer membrane enzyme glycerol-3-phosphate acyltransferase esterifies an acyl-group to the sn-1 position of sn-glycerol 3-phosphate to form 1-acyl-sn-glycerol 3-phosphate (lysophosphatidic acid or LPA). Third, the enzyme 1-acyl-sn-glycerol-3-phosphate acyltransferase converts LPA into phosphatidic acid (PA or 1,2-diacyl-sn-glycerol 3-phosphate) by esterifying an acyl-group to the sn-2 position of the glycerol backbone. PA is then transferred to the inner mitochondrial membrane to continue cardiolipin synthesis. Fourth, magnesium-dependent phosphatidate cytidylyltransferase catalyzes the conversion of PA into CDP-diacylglycerol. Fifth, CDP-diacylglycerol--glycerol-3-phosphate 3-phosphatidyltransferase synthesizes phosphatidylglycerophosphate (PGP). Sixth, phosphatidylglycerophosphatase and protein-tyrosine phosphatase dephosphorylates PGP to form phosphatidylglycerol (PG). Last, cardiolipin synthase catalyzes the synthesis of cardiolipin by transferring a phosphatidyl group from a second CDP-diacylglycerol to PG. It requires a divalent metal cation cofactor.

Proteins
Glycerol-3-phosphate dehydrogenase [NAD(+)], cytoplasmic (GPD1, P21695); 1-Acyl-sn-glycerol-3-phosphate acyltransferase epsilon (AGPAT5, Q9NUQ2); Phosphatidate cytidylyltransferase 2 (CDS2, O95674); CDP-diacylglycerol--glycerol-3-phosphate 3-phosphatidyltransferase, mitochondrial (PGS1, Q32NB8); Phosphatidylglycerophosphatase and protein-tyrosine phosphatase 1 (PTPMT1, Q8WUK0); Cardiolipin synthase (CRLS1, Q9UJA2); Glycerol-3-phosphate acyltransferase

Genes in the diagram
GPAM

Metabolites
CDP-DG(14:0/18:2(9Z,12Z)); CDP-DG(16:1(9Z)/22:5(7Z,10Z,13Z,16Z,19Z)); Coenzyme A; Cytidine monophosphate; Cytidine triphosphate; Dihydroxyacetone phosphate; Glycerol 3-phosphate; Hydrogen Ion; Linoleoyl-CoA; LysoPA(14:0/0:0); NAD; NADH; PA(14:0/18:2(9Z,12Z)); PG(16:0/16:0); PGP(14:0/18:2(9Z,12Z)); Phosphate; Pyrophosphate; Tetradecanoyl-CoA ; Water

Reactions among these elements
1. Dihydroxyacetone phosphate + NADH => Glycerol 3-phosphate + NAD; enzyme: Glycerol-3-phosphate dehydrogenase [NAD(+)], cytoplasmic (GPD1)
2. CDP-DG(14:0/18:2(9Z,12Z)) + Glycerol 3-phosphate => PGP(14:0/18:2(9Z,12Z)) + Cytidine monophosphate; enzyme: CDP-diacylglycerol--glycerol-3-phosphate 3-phosphatidyltransferase, mitochondrial
3. Tetradecanoyl-CoA  + Glycerol 3-phosphate => Coenzyme A + LysoPA(14:0/0:0); enzyme: Glycerol-3-phosphate acyltransferase (GPAM), glycerol-3-phosphate acyltransferase
4. LysoPA(14:0/0:0) + Linoleoyl-CoA => Coenzyme A + PA(14:0/18:2(9Z,12Z)); enzyme: 1-Acyl-sn-glycerol-3-phosphate acyltransferase epsilon

References
PMID 16678169, PMID 21173190, PMID 22409430, PMID 16460752, PMID 24549054, PMID 7772607, PMID 14702039, PMID 17974005